Reactions with no subsystem in Ectocarpus (part 6 of 13)
Subsystem of phaeogem Ectocarpus sp2 MALE, a genome-scale metabolic model of Ectocarpus. It holds 1085 reactions and 3559 genes.

reaction | equation | compartment | EC | gene rule | PMID
nucleoside-triphosphatase | H2O + a nucleoside triphosphate → phosphate + a nucleoside diphosphate + H+ | cytosol | - | (Ecto_sp2_M_contig5449_12021_1) or (Ecto_sp2_M_contig133_2363_1) or (Ecto_sp2_M_contig9612_16515_1) or (Ecto_sp2_M_contig99_16768_1) or (Ecto_sp2_M_contig21869_6109_1) or (Ecto_sp2_M_contig10845_667_1) or (Ecto_sp2_M_contig2019_5524_1) or (Ecto_sp2_M_contig6640_13591_1) or (Ecto_sp2_M_contig256_7119_1) or (Ecto_sp2_M_contig28_7653_1) or (Ecto_sp2_M_contig3216_8563_1) or (Ecto_sp2_M_contig3015_8163_1) or (Ecto_sp2_M_contig2433_6774_1) or (Ecto_sp2_M_contig11476_1132_1) or (Ecto_sp2_M_contig120_1523_1) or (Ecto_sp2_M_contig2911_7905_1) or (Ecto_sp2_M_contig9894_16762_1) or (Ecto_sp2_M_contig372_9441_1) or (Ecto_sp2_M_contig2232_6250_1) or (Ecto_sp2_M_contig288_7830_1) or (Ecto_sp2_M_contig13818_2692_1) or (Ecto_sp2_M_contig2256_6313_1) or (Ecto_sp2_M_contig3256_8622_1) or (Ecto_sp2_M_contig1141_1093_1) or (Ecto_sp2_M_contig1522_3472_1) or (Ecto_sp2_M_contig2873_7818_1) or (Ecto_sp2_M_contig274_7530_1) or (Ecto_sp2_M_contig1477_3242_1) or (Ecto_sp2_M_contig12764_2012_1) or (Ecto_sp2_M_contig5214_11699_1) or (Ecto_sp2_M_contig70_13995_1) or (Ecto_sp2_M_contig20750_5722_1) or (Ecto_sp2_M_contig14013_2825_1) or (Ecto_sp2_M_contig5971_12735_1) or (Ecto_sp2_M_contig421_10247_1) or (Ecto_sp2_M_contig2681_7407_1) or (Ecto_sp2_M_contig3228_8583_1) or (Ecto_sp2_M_contig5174_11641_1) or (Ecto_sp2_M_contig4489_10641_1) or (Ecto_sp2_M_contig8363_15365_1) or (Ecto_sp2_M_contig19241_5197_1) or (Ecto_sp2_M_contig8627_15622_1) or (Ecto_sp2_M_contig1242_1781_1) or (Ecto_sp2_M_contig12873_2104_1) or (Ecto_sp2_M_contig17149_4383_1) or (Ecto_sp2_M_contig7608_14619_1) or (Ecto_sp2_M_contig8438_15441_1) or (Ecto_sp2_M_contig1861_4977_1) or (Ecto_sp2_M_contig23938_6667_1) or (Ecto_sp2_M_contig5706_12380_1) or (Ecto_sp2_M_contig11889_1441_1) or (Ecto_sp2_M_contig2584_7184_1) or (Ecto_sp2_M_contig903_16001_1) or (Ecto_sp2_M_contig10657_513_1) or (Ecto_sp2_M_contig6995_13985_1) or (Ecto_sp2_M_contig8083_15081_1) or (Ecto_sp2_M_contig968_16569_1) or (Ecto_sp2_M_contig9080_16038_1) or (Ecto_sp2_M_contig1617_3929_1) or (Ecto_sp2_M_contig8835_15823_1) or (Ecto_sp2_M_contig3161_8456_1) or (Ecto_sp2_M_contig15173_3445_1) or (Ecto_sp2_M_contig10263_231_1) or (Ecto_sp2_M_contig4288_10354_1) or (Ecto_sp2_M_contig1333_2385_1) or (Ecto_sp2_M_contig158_3759_1) or (Ecto_sp2_M_contig19968_5444_1) or (Ecto_sp2_M_contig458_10766_1) or (Ecto_sp2_M_contig10230_210_1) or (Ecto_sp2_M_contig5849_12567_1) or (Ecto_sp2_M_contig2371_6614_1) or (Ecto_sp2_M_contig6660_13609_1) or (Ecto_sp2_M_contig11667_1264_1) or (Ecto_sp2_M_contig8050_15050_1) or (Ecto_sp2_M_contig1820_4835_1) or (Ecto_sp2_M_contig1054_425_1) or (Ecto_sp2_M_contig1522_3471_1) or (Ecto_sp2_M_contig1741_4494_1) or (Ecto_sp2_M_contig4316_10390_1) or (Ecto_sp2_M_contig8299_15284_1) or (Ecto_sp2_M_contig103_247_1) or (Ecto_sp2_M_contig2420_6743_1) or (Ecto_sp2_M_contig11103_878_1) or (Ecto_sp2_M_contig1975_5380_1) or (Ecto_sp2_M_contig12602_1901_1) or (Ecto_sp2_M_contig15929_3823_1) or (Ecto_sp2_M_contig642_13312_1) or (Ecto_sp2_M_contig3482_9015_1) or (Ecto_sp2_M_contig660_13539_1) or (Ecto_sp2_M_contig1309_2237_1) or (Ecto_sp2_M_contig9004_15981_1) or (Ecto_sp2_M_contig2210_6181_1) or (Ecto_sp2_M_contig2828_7722_1) or (Ecto_sp2_M_contig10567_448_1) or (Ecto_sp2_M_contig158_3758_1) or (Ecto_sp2_M_contig258_7173_1) or (Ecto_sp2_M_contig1040_328_1) or (Ecto_sp2_M_contig582_12528_1) or (Ecto_sp2_M_contig5785_12468_1) or (Ecto_sp2_M_contig10506_401_1) or (Ecto_sp2_M_contig737_14373_1) or (Ecto_sp2_M_contig4639_10847_1) or (Ecto_sp2_M_contig8551_15559_1) or (Ecto_sp2_M_contig116_1220_1) or (Ecto_sp2_M_contig9125_16076_1) or (Ecto_sp2_M_contig17160_4389_1) or (Ecto_sp2_M_contig484_11154_1) or (Ecto_sp2_M_contig8659_15649_1) or (Ecto_sp2_M_contig771_14711_1) or (Ecto_sp2_M_contig10792_634_1) or (Ecto_sp2_M_contig589_12633_1) or (Ecto_sp2_M_contig4376_10472_1) or (Ecto_sp2_M_contig2801_7666_1) or (Ecto_sp2_M_contig2210_6182_1) or (Ecto_sp2_M_contig1109_866_1) or (Ecto_sp2_M_contig1481_3269_1) or (Ecto_sp2_M_contig112_947_1) or (Ecto_sp2_M_contig8091_15087_1) or (Ecto_sp2_M_contig60_12782_1) or (Ecto_sp2_M_contig1049_390_1) or (Ecto_sp2_M_contig7493_14520_1) or (Ecto_sp2_M_contig1257_1875_1) or (Ecto_sp2_M_contig628_13119_1) or (Ecto_sp2_M_contig7632_14649_1) or (Ecto_sp2_M_contig11829_1387_1) or (Ecto_sp2_M_contig11531_1181_1) or (Ecto_sp2_M_contig6891_13873_1) or (Ecto_sp2_M_contig5055_11480_1) or (Ecto_sp2_M_contig13241_2326_1) or (Ecto_sp2_M_contig959_16492_1) or (Ecto_sp2_M_contig2138_5933_1) or (Ecto_sp2_M_contig7640_14657_1) or (Ecto_sp2_M_contig2461_6846_1) or (Ecto_sp2_M_contig6304_13154_1) or (Ecto_sp2_M_contig4573_10756_1) or (Ecto_sp2_M_contig659_13521_1) or (Ecto_sp2_M_contig9889_16756_1) or (Ecto_sp2_M_contig3783_9553_1) or (Ecto_sp2_M_contig110_795_1) or (Ecto_sp2_M_contig14625_3167_1) or (Ecto_sp2_M_contig15107_3410_1) or (Ecto_sp2_M_contig811_15109_1) or (Ecto_sp2_M_contig3275_8655_1) or (Ecto_sp2_M_contig9127_16077_1) or (Ecto_sp2_M_contig2608_7243_1) or (Ecto_sp2_M_contig27_7449_1) or (Ecto_sp2_M_contig3955_9839_1) or (Ecto_sp2_M_contig204_5587_1) or (Ecto_sp2_M_contig3093_8304_1) or (Ecto_sp2_M_contig2122_5887_1) or (Ecto_sp2_M_contig367_9357_1) or (Ecto_sp2_M_contig5813_12519_1) or (Ecto_sp2_M_contig2556_7108_1) or (Ecto_sp2_M_contig3782_9552_1) or (Ecto_sp2_M_contig2295_6407_1) or (Ecto_sp2_M_contig417_10183_1) or (Ecto_sp2_M_contig1292_2139_1) or (Ecto_sp2_M_contig11052_839_1) or (Ecto_sp2_M_contig8164_15149_1) or (Ecto_sp2_M_contig3430_8931_1) or (Ecto_sp2_M_contig20967_5797_1) or (Ecto_sp2_M_contig1619_3938_1) or (Ecto_sp2_M_contig4406_10524_1) or (Ecto_sp2_M_contig15942_3831_1) or (Ecto_sp2_M_contig756_14574_1) or (Ecto_sp2_M_contig4189_10218_1) or (Ecto_sp2_M_contig637_13227_1) or (Ecto_sp2_M_contig9974_16824_1) or (Ecto_sp2_M_contig11302_1011_1) or (Ecto_sp2_M_contig8566_15569_1) or (Ecto_sp2_M_contig7799_14799_1) or (Ecto_sp2_M_contig7489_14512_1) or (Ecto_sp2_M_contig10009_26_1) or (Ecto_sp2_M_contig19338_5237_1) or (Ecto_sp2_M_contig4343_10428_1) or (Ecto_sp2_M_contig2517_7008_1) or (Ecto_sp2_M_contig10827_652_1) or (Ecto_sp2_M_contig2206_6165_1) or (Ecto_sp2_M_contig20985_5807_1) or (Ecto_sp2_M_contig8815_15800_1) or (Ecto_sp2_M_contig12580_1879_1) or (Ecto_sp2_M_contig1458_3142_1) or (Ecto_sp2_M_contig11133_900_1) or (Ecto_sp2_M_contig4207_10243_1) or (Ecto_sp2_M_contig7572_14591_1) or (Ecto_sp2_M_contig15_3352_1) or (Ecto_sp2_M_contig976_16646_1) or (Ecto_sp2_M_contig10903_707_1) or (Ecto_sp2_M_contig49_11243_1) or (Ecto_sp2_M_contig12340_1734_1) or (Ecto_sp2_M_contig240_6688_1) or (Ecto_sp2_M_contig3618_9275_1) or (Ecto_sp2_M_contig4919_11266_1) or (Ecto_sp2_M_contig272_7495_1) or (Ecto_sp2_M_contig299_8094_1) or (Ecto_sp2_M_contig1381_2686_1) or (Ecto_sp2_M_contig1531_3516_1) or (Ecto_sp2_M_contig15600_3663_1) or (Ecto_sp2_M_contig15344_3534_1) or (Ecto_sp2_M_contig445_10589_1) or (Ecto_sp2_M_contig1193_1478_1) or (Ecto_sp2_M_contig3489_9024_1) or (Ecto_sp2_M_contig3121_8378_1) or (Ecto_sp2_M_contig985_16722_1) or (Ecto_sp2_M_contig4941_11307_1) or (Ecto_sp2_M_contig5127_11574_1) or (Ecto_sp2_M_contig12059_1561_1) or (Ecto_sp2_M_contig11020_813_1) or (Ecto_sp2_M_contig3958_9844_1) or (Ecto_sp2_M_contig21539_5989_1) or (Ecto_sp2_M_contig834_15338_1) or (Ecto_sp2_M_contig3351_8796_1) or (Ecto_sp2_M_contig1719_4399_1) or (Ecto_sp2_M_contig80_14997_1) or (Ecto_sp2_M_contig16961_4295_1) or (Ecto_sp2_M_contig164_4033_1) or (Ecto_sp2_M_contig2985_8077_1) or (Ecto_sp2_M_contig3790_9568_1) or (Ecto_sp2_M_contig475_11016_1) or (Ecto_sp2_M_contig524_11739_1) or (Ecto_sp2_M_contig13374_2412_1) or (Ecto_sp2_M_contig308_8277_1) or (Ecto_sp2_M_contig3336_8768_1) or (Ecto_sp2_M_contig261_7247_1) or (Ecto_sp2_M_contig719_14194_1) or (Ecto_sp2_M_contig5448_12019_1) or (Ecto_sp2_M_contig5466_12052_1) or (Ecto_sp2_M_contig15067_3386_1) or (Ecto_sp2_M_contig16471_4074_1) or (Ecto_sp2_M_contig9550_16460_1) or (Ecto_sp2_M_contig5653_12310_1) or (Ecto_sp2_M_contig5972_12738_1) or (Ecto_sp2_M_contig5226_11716_1) or (Ecto_sp2_M_contig301_8149_1) or (Ecto_sp2_M_contig4928_11286_1) or (Ecto_sp2_M_contig4962_11338_1) or (Ecto_sp2_M_contig8344_15349_1) or (Ecto_sp2_M_contig1982_5402_1) or (Ecto_sp2_M_contig1773_4647_1) or (Ecto_sp2_M_contig2457_6835_1) or (Ecto_sp2_M_contig4366_10454_1) or (Ecto_sp2_M_contig3523_9088_1) or (Ecto_sp2_M_contig158_3761_1) or (Ecto_sp2_M_contig1131_1014_1) or (Ecto_sp2_M_contig5595_12238_1) or (Ecto_sp2_M_contig6361_13214_1) or (Ecto_sp2_M_contig14370_3038_1) or (Ecto_sp2_M_contig10371_301_1) or (Ecto_sp2_M_contig9218_16163_1) or (Ecto_sp2_M_contig2702_7460_1) or (Ecto_sp2_M_contig19025_5129_1) or (Ecto_sp2_M_contig2880_7833_1) or (Ecto_sp2_M_contig1284_2079_1) or (Ecto_sp2_M_contig3083_8285_1) or (Ecto_sp2_M_contig20812_5743_1) or (Ecto_sp2_M_contig4523_10692_1) or (Ecto_sp2_M_contig6964_13948_1) or (Ecto_sp2_M_contig2405_6702_1) or (Ecto_sp2_M_contig5726_12407_1) or (Ecto_sp2_M_contig15600_3664_1) or (Ecto_sp2_M_contig3856_9677_1) or (Ecto_sp2_M_contig2639_7309_1) or (Ecto_sp2_M_contig1962_5341_1) or (Ecto_sp2_M_contig5720_12398_1) or (Ecto_sp2_M_contig164_4034_1) or (Ecto_sp2_M_contig1463_3169_1) or (Ecto_sp2_M_contig3195_8511_1) or (Ecto_sp2_M_contig11527_1175_1) or (Ecto_sp2_M_contig176_4585_1) or (Ecto_sp2_M_contig14230_2957_1) or (Ecto_sp2_M_contig1674_4196_1) or (Ecto_sp2_M_contig3364_8817_1) or (Ecto_sp2_M_contig1129_998_1) or (Ecto_sp2_M_contig9743_16633_1) or (Ecto_sp2_M_contig1815_4810_1) or (Ecto_sp2_M_contig6957_13938_1) or (Ecto_sp2_M_contig17438_4504_1) or (Ecto_sp2_M_contig367_9358_1) or (Ecto_sp2_M_contig198_5392_1) or (Ecto_sp2_M_contig8201_15187_1) or (Ecto_sp2_M_contig21924_6128_1) or (Ecto_sp2_M_contig1755_4560_1) or (Ecto_sp2_M_contig10633_499_1) or (Ecto_sp2_M_contig77_14698_1) or (Ecto_sp2_M_contig2600_7226_1) or (Ecto_sp2_M_contig26868_7423_1) or (Ecto_sp2_M_contig918_16124_1) or (Ecto_sp2_M_contig1089_695_1) or (Ecto_sp2_M_contig306_8244_1) or (Ecto_sp2_M_contig7414_14422_1) or (Ecto_sp2_M_contig3728_9454_1) or (Ecto_sp2_M_contig1319_2288_1) or (Ecto_sp2_M_contig221_6179_1) or (Ecto_sp2_M_contig8123_15115_1) or (Ecto_sp2_M_contig8145_15134_1) or (Ecto_sp2_M_contig704_14047_1) or (Ecto_sp2_M_contig202_5527_1) or (Ecto_sp2_M_contig3409_8893_1) or (Ecto_sp2_M_contig2930_7951_1) or (Ecto_sp2_M_contig3_8112_1) or (Ecto_sp2_M_contig3158_8450_1) or (Ecto_sp2_M_contig16_3858_1) or (Ecto_sp2_M_contig14213_2949_1) or (Ecto_sp2_M_contig10700_556_1) or (Ecto_sp2_M_contig1827_4853_1) or (Ecto_sp2_M_contig3182_8487_1) or (Ecto_sp2_M_contig7536_14558_1) or (Ecto_sp2_M_contig3530_9100_1) or (Ecto_sp2_M_contig14240_2965_1) or (Ecto_sp2_M_contig2329_6503_1) or (Ecto_sp2_M_contig2175_6062_1) or (Ecto_sp2_M_contig10178_157_1) or (Ecto_sp2_M_contig3683_9378_1) or (Ecto_sp2_M_contig8379_15378_1) or (Ecto_sp2_M_contig13374_2411_1) or (Ecto_sp2_M_contig5360_11915_1) or (Ecto_sp2_M_contig4024_9968_1) or (Ecto_sp2_M_contig6440_13336_1) or (Ecto_sp2_M_contig3027_8182_1) or (Ecto_sp2_M_contig5363_11919_1) or (Ecto_sp2_M_contig66_13530_1) or (Ecto_sp2_M_contig8673_15659_1) or (Ecto_sp2_M_contig2551_7095_1) or (Ecto_sp2_M_contig1571_3721_1) or (Ecto_sp2_M_contig2618_7264_1) or (Ecto_sp2_M_contig1460_3154_1) or (Ecto_sp2_M_contig27_7447_1) or (Ecto_sp2_M_contig162_3945_1) or (Ecto_sp2_M_contig75_14527_1) or (Ecto_sp2_M_contig3090_8299_1) or (Ecto_sp2_M_contig181_4794_1) or (Ecto_sp2_M_contig20669_5691_1) or (Ecto_sp2_M_contig121_1587_1) or (Ecto_sp2_M_contig5250_11757_1) or (Ecto_sp2_M_contig8759_15734_1) or (Ecto_sp2_M_contig3481_9014_1) or (Ecto_sp2_M_contig2534_7051_1) or (Ecto_sp2_M_contig10_8_1) or (Ecto_sp2_M_contig1235_1740_1) or (Ecto_sp2_M_contig4220_10263_1) or (Ecto_sp2_M_contig189_5079_1) or (Ecto_sp2_M_contig9373_16295_1) or (Ecto_sp2_M_contig2790_7634_1) or (Ecto_sp2_M_contig1287_2103_1) or (Ecto_sp2_M_contig1109_867_1) or (Ecto_sp2_M_contig10578_453_1) or (Ecto_sp2_M_contig9476_16384_1) or (Ecto_sp2_M_contig339_8858_1) or (Ecto_sp2_M_contig1418_2925_1) or (Ecto_sp2_M_contig211_5861_1) or (Ecto_sp2_M_contig1435_3022_1) or (Ecto_sp2_M_contig1103_819_1) or (Ecto_sp2_M_contig3759_9506_1) or (Ecto_sp2_M_contig3406_8888_1) or (Ecto_sp2_M_contig5191_11671_1) or (Ecto_sp2_M_contig1550_3605_1) or (Ecto_sp2_M_contig1881_5052_1) or (Ecto_sp2_M_contig6807_13786_1) or (Ecto_sp2_M_contig6258_13094_1) or (Ecto_sp2_M_contig3609_9254_1) or (Ecto_sp2_M_contig352_9078_1) or (Ecto_sp2_M_contig2681_7406_1) or (Ecto_sp2_M_contig776_14758_1) or (Ecto_sp2_M_contig4734_10995_1) or (Ecto_sp2_M_contig4616_10818_1) or (Ecto_sp2_M_contig6468_13365_1) or (Ecto_sp2_M_contig398_9882_1) or (Ecto_sp2_M_contig9595_16496_1) or (Ecto_sp2_M_contig3111_8353_1) or (Ecto_sp2_M_contig1247_1811_1) or (Ecto_sp2_M_contig11620_1237_1) or (Ecto_sp2_M_contig6205_13039_1) or (Ecto_sp2_M_contig3714_9429_1) or (Ecto_sp2_M_contig4646_10863_1) or (Ecto_sp2_M_contig3250_8616_1) or (Ecto_sp2_M_contig7411_14420_1) or (Ecto_sp2_M_contig991_16777_1) or (Ecto_sp2_M_contig54_11959_1) or (Ecto_sp2_M_contig4123_10120_1) or (Ecto_sp2_M_contig1406_2844_1) or (Ecto_sp2_M_contig4701_10948_1) or (Ecto_sp2_M_contig1762_4597_1) or (Ecto_sp2_M_contig9316_16250_1) or (Ecto_sp2_M_contig7463_14479_1) or (Ecto_sp2_M_contig415_10156_1) or (Ecto_sp2_M_contig20816_5744_1) or (Ecto_sp2_M_contig2951_7998_1) or (Ecto_sp2_M_contig8970_15939_1) or (Ecto_sp2_M_contig12581_1880_1) or (Ecto_sp2_M_contig13455_2462_1) or (Ecto_sp2_M_contig710_14109_1) or (Ecto_sp2_M_contig725_14259_1) or (Ecto_sp2_M_contig3904_9764_1) or (Ecto_sp2_M_contig9116_16070_1) or (Ecto_sp2_M_contig12992_2178_1) or (Ecto_sp2_M_contig4695_10932_1) or (Ecto_sp2_M_contig1145_1117_1) or (Ecto_sp2_M_contig4486_10636_1) or (Ecto_sp2_M_contig7425_14433_1) or (Ecto_sp2_M_contig11192_938_1) or (Ecto_sp2_M_contig2243_6285_1) or (Ecto_sp2_M_contig6020_12817_1) or (Ecto_sp2_M_contig7493_14521_1) or (Ecto_sp2_M_contig14866_3298_1) or (Ecto_sp2_M_contig723_14239_1) or (Ecto_sp2_M_contig13181_2285_1) or (Ecto_sp2_M_contig18855_5065_1) or (Ecto_sp2_M_contig50_11400_1) or (Ecto_sp2_M_contig2240_6276_1) or (Ecto_sp2_M_contig1481_3270_1) or (Ecto_sp2_M_contig884_15828_1) or (Ecto_sp2_M_contig18752_5029_1) or (Ecto_sp2_M_contig5584_12219_1) or (Ecto_sp2_M_contig845_15451_1) or (Ecto_sp2_M_contig125_1835_1) or (Ecto_sp2_M_contig5269_11785_1) or (Ecto_sp2_M_contig10852_675_1) or (Ecto_sp2_M_contig8360_15363_1) or (Ecto_sp2_M_contig385_9670_1) or (Ecto_sp2_M_contig15219_3470_1) or (Ecto_sp2_M_contig1512_3419_1) or (Ecto_sp2_M_contig13162_2275_1) or (Ecto_sp2_M_contig63_13142_1) or (Ecto_sp2_M_contig3536_9107_1) or (Ecto_sp2_M_contig9824_16703_1) or (Ecto_sp2_M_contig858_15579_1) or (Ecto_sp2_M_contig1656_4109_1) or (Ecto_sp2_M_contig1301_2205_1) or (Ecto_sp2_M_contig8501_15512_1) or (Ecto_sp2_M_contig10961_758_1) or (Ecto_sp2_M_contig8_14994_1) or (Ecto_sp2_M_contig2084_5752_1) or (Ecto_sp2_M_contig4782_11058_1) or (Ecto_sp2_M_contig2493_6939_1) or (Ecto_sp2_M_contig7993_14985_1) or (Ecto_sp2_M_contig3754_9497_1) or (Ecto_sp2_M_contig6420_13314_1) or (Ecto_sp2_M_contig3040_8211_1) or (Ecto_sp2_M_contig6116_12926_1) or (Ecto_sp2_M_contig8075_15075_1) or (Ecto_sp2_M_contig4356_10443_1) or (Ecto_sp2_M_contig3916_9778_1) or (Ecto_sp2_M_contig9579_16480_1) or (Ecto_sp2_M_contig8_14993_1) or (Ecto_sp2_M_contig4220_10264_1) or (Ecto_sp2_M_contig11932_1482_1) or (Ecto_sp2_M_contig12660_1937_1) or (Ecto_sp2_M_contig12907_2129_1) or (Ecto_sp2_M_contig1097_765_1) or (Ecto_sp2_M_contig12454_1796_1) or (Ecto_sp2_M_contig2826_7718_1) or (Ecto_sp2_M_contig3110_8350_1) or (Ecto_sp2_M_contig15263_3495_1) or (Ecto_sp2_M_contig2625_7281_1) or (Ecto_sp2_M_contig896_15924_1) or (Ecto_sp2_M_contig258_7174_1) or (Ecto_sp2_M_contig1862_4982_1) or (Ecto_sp2_M_contig7161_14168_1) or (Ecto_sp2_M_contig6925_13912_1) or (Ecto_sp2_M_contig1402_2827_1) or (Ecto_sp2_M_contig1064_504_1) or (Ecto_sp2_M_contig3642_9313_1) or (Ecto_sp2_M_contig7453_14468_1) or (Ecto_sp2_M_contig5169_11635_1) or (Ecto_sp2_M_contig9556_16464_1) or (Ecto_sp2_M_contig4262_10321_1) or (Ecto_sp2_M_contig311_8346_1) or (Ecto_sp2_M_contig2227_6237_1) or (Ecto_sp2_M_contig975_16638_1) or (Ecto_sp2_M_contig8777_15753_1) or (Ecto_sp2_M_contig834_15341_1) or (Ecto_sp2_M_contig381_9599_1) or (Ecto_sp2_M_contig4482_10633_1) or (Ecto_sp2_M_contig6271_13109_1) or (Ecto_sp2_M_contig6173_12994_1) or (Ecto_sp2_M_contig3364_8818_1) or (Ecto_sp2_M_contig4131_10130_1) or (Ecto_sp2_M_contig18766_5034_1) or (Ecto_sp2_M_contig1549_3602_1) or (Ecto_sp2_M_contig1328_2346_1) or (Ecto_sp2_M_contig3519_9077_1) or (Ecto_sp2_M_contig8135_15127_1) or (Ecto_sp2_M_contig4815_11112_1) or (Ecto_sp2_M_contig2832_7731_1) or (Ecto_sp2_M_contig13655_2589_1) or (Ecto_sp2_M_contig832_15311_1) or (Ecto_sp2_M_contig2305_6438_1) or (Ecto_sp2_M_contig266_7366_1) or (Ecto_sp2_M_contig12534_1856_1) or (Ecto_sp2_M_contig168_4225_1) or (Ecto_sp2_M_contig10193_175_1) or (Ecto_sp2_M_contig385_9669_1) or (Ecto_sp2_M_contig15_3351_1) or (Ecto_sp2_M_contig5102_11546_1) or (Ecto_sp2_M_contig3500_9052_1) or (Ecto_sp2_M_contig7394_14395_1) or (Ecto_sp2_M_contig1807_4783_1) or (Ecto_sp2_M_contig13108_2249_1) or (Ecto_sp2_M_contig515_11608_1) or (Ecto_sp2_M_contig3104_8334_1) or (Ecto_sp2_M_contig379_9565_1) or (Ecto_sp2_M_contig1548_3597_1) or (Ecto_sp2_M_contig301_8150_1) or (Ecto_sp2_M_contig1505_3376_1) or (Ecto_sp2_M_contig28_7654_1) or (Ecto_sp2_M_contig1077_615_1) or (Ecto_sp2_M_contig2003_5477_1) or (Ecto_sp2_M_contig8826_15810_1) or (Ecto_sp2_M_contig4578_10763_1) or (Ecto_sp2_M_contig1260_1896_1) or (Ecto_sp2_M_contig4851_11170_1) or (Ecto_sp2_M_contig6052_12849_1) or (Ecto_sp2_M_contig1626_3976_1) or (Ecto_sp2_M_contig4005_9932_1) or (Ecto_sp2_M_contig122_1642_1) or (Ecto_sp2_M_contig502_11435_1) or (Ecto_sp2_M_contig2981_8066_1) or (Ecto_sp2_M_contig14580_3143_1) or (Ecto_sp2_M_contig1556_3632_1) or (Ecto_sp2_M_contig15102_3408_1) or (Ecto_sp2_M_contig6810_13789_1) or (Ecto_sp2_M_contig4_9909_1) or (Ecto_sp2_M_contig1238_1757_1) or (Ecto_sp2_M_contig2096_5796_1) or (Ecto_sp2_M_contig8613_15614_1) or (Ecto_sp2_M_contig2452_6825_1) or (Ecto_sp2_M_contig6012_12805_1) or (Ecto_sp2_M_contig2977_8053_1) or (Ecto_sp2_M_contig1187_1418_1) or (Ecto_sp2_M_contig629_13129_1) or (Ecto_sp2_M_contig2329_6505_1) or (Ecto_sp2_M_contig24_6682_1) or (Ecto_sp2_M_contig13827_2694_1) or (Ecto_sp2_M_contig894_15912_1) or (Ecto_sp2_M_contig1057_449_1) or (Ecto_sp2_M_contig8913_15891_1) or (Ecto_sp2_M_contig7854_14863_1) or (Ecto_sp2_M_contig308_8279_1) or (Ecto_sp2_M_contig1739_4487_1) or (Ecto_sp2_M_contig970_16597_1) or (Ecto_sp2_M_contig10193_176_1) or (Ecto_sp2_M_contig1078_620_1) or (Ecto_sp2_M_contig4242_10294_1) or (Ecto_sp2_M_contig1260_1897_1) or (Ecto_sp2_M_contig2728_7508_1) or (Ecto_sp2_M_contig6271_13110_1) or (Ecto_sp2_M_contig395_9833_1) or (Ecto_sp2_M_contig1015_132_1) or (Ecto_sp2_M_contig3156_8446_1) or (Ecto_sp2_M_contig5148_11602_1) or (Ecto_sp2_M_contig11019_810_1) or (Ecto_sp2_M_contig381_9600_1) or (Ecto_sp2_M_contig1264_1923_1) or (Ecto_sp2_M_contig9202_16150_1) or (Ecto_sp2_M_contig7780_14777_1) or (Ecto_sp2_M_contig6596_13527_1) or (Ecto_sp2_M_contig6319_13168_1) or (Ecto_sp2_M_contig308_8278_1) or (Ecto_sp2_M_contig5198_11675_1) or (Ecto_sp2_M_contig16_3861_1) or (Ecto_sp2_M_contig6779_13748_1) or (Ecto_sp2_M_contig3857_9678_1) or (Ecto_sp2_M_contig1293_2147_1) or (Ecto_sp2_M_contig13949_2777_1) or (Ecto_sp2_M_contig7625_14640_1) or (Ecto_sp2_M_contig383_9633_1) or (Ecto_sp2_M_contig8209_15193_1) or (Ecto_sp2_M_contig626_13097_1) or (Ecto_sp2_M_contig1141_1094_1) or (Ecto_sp2_M_contig12234_1673_1) or (Ecto_sp2_M_contig11417_1096_1) or (Ecto_sp2_M_contig5262_11777_1) or (Ecto_sp2_M_contig258_7172_1) or (Ecto_sp2_M_contig3648_9321_1) or (Ecto_sp2_M_contig496_11336_1) or (Ecto_sp2_M_contig2084_5754_1) or (Ecto_sp2_M_contig5260_11773_1) or (Ecto_sp2_M_contig6219_13051_1) or (Ecto_sp2_M_contig13_2189_1) or (Ecto_sp2_M_contig3044_8218_1) or (Ecto_sp2_M_contig3197_8514_1) or (Ecto_sp2_M_contig7687_14688_1) or (Ecto_sp2_M_contig3371_8832_1) or (Ecto_sp2_M_contig12086_1575_1) or (Ecto_sp2_M_contig1439_3047_1) or (Ecto_sp2_M_contig5721_12399_1) or (Ecto_sp2_M_contig10684_542_1) or (Ecto_sp2_M_contig5356_11908_1) or (Ecto_sp2_M_contig6988_13977_1) or (Ecto_sp2_M_contig2427_6756_1) or (Ecto_sp2_M_contig4542_10718_1) or (Ecto_sp2_M_contig158_3760_1) or (Ecto_sp2_M_contig331_8725_1) or (Ecto_sp2_M_contig1402_2826_1) or (Ecto_sp2_M_contig9512_16423_1) or (Ecto_sp2_M_contig2701_7457_1) or (Ecto_sp2_M_contig1707_4342_1) or (Ecto_sp2_M_contig956_16468_1) or (Ecto_sp2_M_contig985_16723_1) or (Ecto_sp2_M_contig1819_4827_1) or (Ecto_sp2_M_contig1164_1249_1) or (Ecto_sp2_M_contig9142_16090_1) or (Ecto_sp2_M_contig3999_9908_1) or (Ecto_sp2_M_contig1276_2007_1) or (Ecto_sp2_M_contig680_13782_1) or (Ecto_sp2_M_contig5002_11409_1) or (Ecto_sp2_M_contig182_4832_1) or (Ecto_sp2_M_contig19653_5347_1) or (Ecto_sp2_M_contig9802_16687_1) or (Ecto_sp2_M_contig5659_12319_1) or (Ecto_sp2_M_contig9263_16199_1) or (Ecto_sp2_M_contig207_5703_1) or (Ecto_sp2_M_contig12887_2113_1) or (Ecto_sp2_M_contig9167_16108_1) or (Ecto_sp2_M_contig2908_7900_1) or (Ecto_sp2_M_contig9952_16807_1) or (Ecto_sp2_M_contig895_15918_1) or (Ecto_sp2_M_contig1253_1854_1) or (Ecto_sp2_M_contig4742_11009_1) or (Ecto_sp2_M_contig10351_290_1) or (Ecto_sp2_M_contig5634_12289_1) or (Ecto_sp2_M_contig2132_5919_1) or (Ecto_sp2_M_contig2081_5740_1) or (Ecto_sp2_M_contig2168_6040_1) or (Ecto_sp2_M_contig3120_8375_1) or (Ecto_sp2_M_contig8914_15893_1) or (Ecto_sp2_M_contig1759_4580_1) or (Ecto_sp2_M_contig16916_4279_1) or (Ecto_sp2_M_contig7520_14545_1) or (Ecto_sp2_M_contig3124_8383_1) or (Ecto_sp2_M_contig829_15280_1) or (Ecto_sp2_M_contig3988_9894_1) or (Ecto_sp2_M_contig3220_8571_1) or (Ecto_sp2_M_contig2704_7464_1) or (Ecto_sp2_M_contig1087_685_1) or (Ecto_sp2_M_contig10581_460_1) or (Ecto_sp2_M_contig119_1449_1) or (Ecto_sp2_M_contig1337_2409_1) or (Ecto_sp2_M_contig4761_11032_1) or (Ecto_sp2_M_contig4854_11175_1) or (Ecto_sp2_M_contig2958_8011_1) or (Ecto_sp2_M_contig768_14682_1) or (Ecto_sp2_M_contig24_6680_1) or (Ecto_sp2_M_contig27838_7613_1) or (Ecto_sp2_M_contig7713_14714_1) or (Ecto_sp2_M_contig50_11399_1) or (Ecto_sp2_M_contig3059_8242_1) or (Ecto_sp2_M_contig14657_3183_1) or (Ecto_sp2_M_contig19_5108_1) or (Ecto_sp2_M_contig3383_8846_1) or (Ecto_sp2_M_contig25612_7128_1) or (Ecto_sp2_M_contig7779_14774_1) or (Ecto_sp2_M_contig8461_15470_1) or (Ecto_sp2_M_contig780_14804_1) or (Ecto_sp2_M_contig3358_8804_1) or (Ecto_sp2_M_contig825_15239_1) or (Ecto_sp2_M_contig1912_5159_1) or (Ecto_sp2_M_contig13144_2266_1) or (Ecto_sp2_M_contig8433_15437_1) or (Ecto_sp2_M_contig12808_2054_1) or (Ecto_sp2_M_contig2038_5586_1) or (Ecto_sp2_M_contig2079_5731_1) or (Ecto_sp2_M_contig9579_16481_1) or (Ecto_sp2_M_contig1921_5191_1) or (Ecto_sp2_M_contig3220_8572_1) or (Ecto_sp2_M_contig12614_1907_1) or (Ecto_sp2_M_contig17177_4394_1) or (Ecto_sp2_M_contig3_8111_1) or (Ecto_sp2_M_contig8_14995_1) or (Ecto_sp2_M_contig235_6553_1) or (Ecto_sp2_M_contig4830_11142_1) or (Ecto_sp2_M_contig13548_2515_1) or (Ecto_sp2_M_contig77_14699_1) or (Ecto_sp2_M_contig3299_8693_1) or (Ecto_sp2_M_contig74_14406_1) or (Ecto_sp2_M_contig14095_2869_1) or (Ecto_sp2_M_contig9451_16360_1) or (Ecto_sp2_M_contig6468_13366_1) or (Ecto_sp2_M_contig365_9324_1) or (Ecto_sp2_M_contig2093_5785_1) or (Ecto_sp2_M_contig659_13520_1) or (Ecto_sp2_M_contig13766_2665_1) | -
alpha-keto acid-omega-amidase | a monoamide of a dicarboxylate + H2O → a dicarboxylate + ammonium | cytosol | - | (Ecto_sp2_M_contig4370_10465_1) or (Ecto_sp2_M_contig2476_6885_1) | -
Oxaloacetate keto-enol-isomerase | enol-oxaloacetate → oxaloacetate | cytosol | - | Ecto_sp2_M_contig7196_14202_1 | -
Peptidylproline cis-trans-isomerase | a [protein]-L-proline (ω = 180) ⇌ a [protein]-L-proline (ω = 0) | cytosol | - | (Ecto_sp2_M_contig5155_11617_1) or (Ecto_sp2_M_contig2051_5639_1) or (Ecto_sp2_M_contig770_14702_1) or (Ecto_sp2_M_contig5036_11451_1) or (Ecto_sp2_M_contig6371_13232_1 and Ecto_sp2_M_contig203_5555_1) or (Ecto_sp2_M_contig1247_1810_1) or (Ecto_sp2_M_contig1266_1936_1) or (Ecto_sp2_M_contig2133_5921_1) or (Ecto_sp2_M_contig1690_4273_1) or (Ecto_sp2_M_contig3818_9609_1) or (Ecto_sp2_M_contig6515_13430_1) or (Ecto_sp2_M_contig4505_10664_1) or (Ecto_sp2_M_contig3454_8969_1) or (Ecto_sp2_M_contig4194_10226_1) or (Ecto_sp2_M_contig104_319_1) or (Ecto_sp2_M_contig2135_5926_1) or (Ecto_sp2_M_contig1404_2836_1) or (Ecto_sp2_M_contig1805_4778_1) or (Ecto_sp2_M_contig9797_16680_1) or (Ecto_sp2_M_contig43_10367_1) or (Ecto_sp2_M_contig14795_3258_1) or (Ecto_sp2_M_contig12544_1863_1) or (Ecto_sp2_M_contig5390_11948_1) or (Ecto_sp2_M_contig3367_8824_1) or (Ecto_sp2_M_contig163_3996_1) or (Ecto_sp2_M_contig387_9704_1) or (Ecto_sp2_M_contig420_10234_1) or (Ecto_sp2_M_contig9244_16185_1) or (Ecto_sp2_M_contig562_12270_1) or (Ecto_sp2_M_contig131_2241_1) or (Ecto_sp2_M_contig7421_14429_1 and Ecto_sp2_M_contig5880_12618_1) or (Ecto_sp2_M_contig631_13160_1) or (Ecto_sp2_M_contig245_6817_1) or (Ecto_sp2_M_contig3029_8185_1) or (Ecto_sp2_M_contig794_14940_1) or (Ecto_sp2_M_contig26592_7361_1) or (Ecto_sp2_M_contig1501_3360_1 and Ecto_sp2_M_contig1266_1936_1) or (Ecto_sp2_M_contig7778_14772_1) or (Ecto_sp2_M_contig729_14294_1) or (Ecto_sp2_M_contig788_14880_1) or (Ecto_sp2_M_contig4194_10226_1 and Ecto_sp2_M_contig7421_14429_1 and Ecto_sp2_M_contig5880_12618_1) or (Ecto_sp2_M_contig3273_8651_1) or (Ecto_sp2_M_contig358_9196_1) or (Ecto_sp2_M_contig2244_6288_1) or (Ecto_sp2_M_contig5670_12336_1) or (Ecto_sp2_M_contig203_5555_1) or (Ecto_sp2_M_contig5880_12618_1) or (Ecto_sp2_M_contig3984_9889_1) or (Ecto_sp2_M_contig203_5556_1) or (Ecto_sp2_M_contig2133_5921_1 and Ecto_sp2_M_contig3984_9889_1) or (Ecto_sp2_M_contig3786_9558_1 and Ecto_sp2_M_contig3786_9559_1) or (Ecto_sp2_M_contig242_6739_1) or (Ecto_sp2_M_contig14234_2958_1) or (Ecto_sp2_M_contig7336_14346_1) or (Ecto_sp2_M_contig5178_11647_1) or (Ecto_sp2_M_contig205_5633_1) or (Ecto_sp2_M_contig12815_2061_1) or (Ecto_sp2_M_contig237_6607_1) or (Ecto_sp2_M_contig1225_1685_1) or (Ecto_sp2_M_contig218_6081_1) or (Ecto_sp2_M_contig7300_14311_1) or (Ecto_sp2_M_contig209_5774_1) or (Ecto_sp2_M_contig6983_13972_1) or (Ecto_sp2_M_contig196_5330_1) or (Ecto_sp2_M_contig1530_3511_1) or (Ecto_sp2_M_contig7778_14772_1 and Ecto_sp2_M_contig7678_14679_1) or (Ecto_sp2_M_contig10006_24_1) or (Ecto_sp2_M_contig218_6076_1) or (Ecto_sp2_M_contig1501_3360_1) or (Ecto_sp2_M_contig1124_967_1) or (Ecto_sp2_M_contig6371_13232_1) or (Ecto_sp2_M_contig7421_14429_1) or (Ecto_sp2_M_contig18769_5035_1) | -
peptidyltransferase | a peptidyl-[tRNA] + a charged tRNA → a peptidyl-aminoacyl-[tRNA] + an uncharged tRNA | cytosol | - | Ecto_sp2_M_contig2985_8086_1 | -
Polyamine oxidase | N1-acetylspermine + dioxygen + H2O → N1-acetylspermidine + 3-aminopropanal + hydrogen peroxide | cytosol | - | (Ecto_sp2_M_contig11117_886_1) or (Ecto_sp2_M_contig814_15129_1) | -
polynucleotide 3'-phosphatase | a 3'-phosphopolynucleotide + H2O → a polynucleotide without a 3'-phosphate + phosphate | cytosol | - | (Ecto_sp2_M_contig438_10480_1 and Ecto_sp2_M_contig6452_13349_1) or (Ecto_sp2_M_contig505_11475_1) or (Ecto_sp2_M_contig925_16187_1) or (Ecto_sp2_M_contig666_13608_1) or (Ecto_sp2_M_contig438_10480_1 and Ecto_sp2_M_contig6452_13349_1 and Ecto_sp2_M_contig15941_3830_1) or (Ecto_sp2_M_contig666_13608_1 and Ecto_sp2_M_contig925_16187_1) or (Ecto_sp2_M_contig438_10480_1) or (Ecto_sp2_M_contig6452_13349_1) | -
5'-hydroxyl RNA kinase | a 5'-dephospho-[DNA] + ATP ⇌ a 5'-phospho-[DNA] + ADP + H+ | cytosol | - | (Ecto_sp2_M_contig505_11475_1) or (Ecto_sp2_M_contig3611_9262_1) or (Ecto_sp2_M_contig7105_14113_1) or (Ecto_sp2_M_contig11527_1175_1 and Ecto_sp2_M_contig13455_2462_1) or (Ecto_sp2_M_contig438_10480_1 and Ecto_sp2_M_contig6452_13349_1) or (Ecto_sp2_M_contig3611_9263_1) or (Ecto_sp2_M_contig438_10480_1 and Ecto_sp2_M_contig6452_13349_1 and Ecto_sp2_M_contig15941_3830_1) or (Ecto_sp2_M_contig5477_12069_1 and Ecto_sp2_M_contig7105_14113_1) or (Ecto_sp2_M_contig13455_2462_1) or (Ecto_sp2_M_contig3611_9263_1 and Ecto_sp2_M_contig3611_9262_1) or (Ecto_sp2_M_contig5477_12069_1) or (Ecto_sp2_M_contig438_10480_1) or (Ecto_sp2_M_contig6452_13349_1) or (Ecto_sp2_M_contig1076_606_1) | -
5'-polynucleotidase | a 5'-triphospho-purine-[mRNA] + H2O → a diphospho-5'-purine-3'-[mRNA] + phosphate + H+ | cytosol | - | Ecto_sp2_M_contig3646_9318_1 | -
Prephenate:NADP+ oxidoreductase(decarboxylating) | prephenate + NADP+ → 3-(4-hydroxyphenyl)pyruvate + CO2 + NADPH | cytosol | - | (predicted_S_rigidula_F_contig18893_1_4_vs_Ecto-sp2_M_contig2543) or (predicted_Ecto_sp13_S_contig5767_16189_1_vs_Ecto-sp2_M_contig2543) or (predicted_Ecto_sp5_F_contig1265_1829_1_vs_Ecto-sp2_M_contig2543) or (predicted_M_clavaeformis_F_contig1046_483_1_vs_Ecto-sp2_M_contig2543) or (predicted_C_okamuranus_13056_vs_Ecto-sp2_M_contig2543) or (predicted_E_siliculosus_1a_M_contig197_5716_1_vs_Ecto-sp2_M_contig2543) or (predicted_Ecto_sp6_S_contig3_9030_1_vs_Ecto-sp2_M_contig2543) or (predicted_Ecto_sp9_F_contig395_10266_1_vs_Ecto-sp2_M_contig2543) or (predicted_E_crouaniorum_2c_M_contig2_5326_1_vs_Ecto-sp2_M_contig2543) or (predicted_M_pyrifera_M_contig5069_13348_1_vs_Ecto-sp2_M_contig2543) or (predicted_L_elsbetiae_contig2401_7410_1_vs_Ecto-sp2_M_contig2543) or (predicted_Ec_27_003130_1_vs_Ecto-sp2_M_contig2543) or (predicted_F_mitchelliae_contig2121_5469_1_vs_Ecto-sp2_M_contig2543) or (predicted_Ecto_sp3_F_contig2577_7747_1_vs_Ecto-sp2_M_contig2543) or (predicted_D_dudresnayi_contig11395_1394_1_vs_Ecto-sp2_M_contig2543) or (predicted_H_paniculata_contig14608_2763_1_vs_Ecto-sp2_M_contig2543) | -
L-O-Phosphoserine phosphohydrolase | L(or D)-O-phosphoserine + H2O + H+ → D-or-L-serine + phosphate | cytosol | - | Ecto_sp2_M_contig282_7704_1 | -
purine nucleosidase | H2O + a purine ribonucleoside → D-ribofuranose + a purine base | cytosol | - | (Ecto_sp2_M_contig7796_14797_1) or (Ecto_sp2_M_contig9342_16267_1) or (Ecto_sp2_M_contig3339_8775_1) | -
RXN-14882 | aldehydo-D-ribose ⇌ D-ribofuranose | cytosol | - | - | -
PYRAZIN-RXN | pyrazinamide + H2O → ammonium + pyrazine-2-carboxylate | cytosol | - | Ecto_sp2_M_contig1134_1037_1 | -
NADPH2:quinone reductase | NADPH + 2 a quinone + H+ → NADP+ + 2 a semiquinone | cytosol | - | Ecto_sp2_M_contig364_9306_1 | -
R4-RXN | NADH + H+ + an organic hydroperoxide → an alcohol + NAD+ + H2O | cytosol | - | (Ecto_sp2_M_contig2030_5559_1) or (Ecto_sp2_M_contig9318_16251_1) or (Ecto_sp2_M_contig474_11002_1) or (Ecto_sp2_M_contig920_16146_1) or (Ecto_sp2_M_contig1096_756_1) or (Ecto_sp2_M_contig4807_11096_1) or (Ecto_sp2_M_contig2523_7026_1) or (Ecto_sp2_M_contig2793_7640_1) or (Ecto_sp2_M_contig2793_7640_1 and Ecto_sp2_M_contig9318_16251_1) or (Ecto_sp2_M_contig2793_7640_1 and Ecto_sp2_M_contig1096_756_1 and Ecto_sp2_M_contig9318_16251_1) or (Ecto_sp2_M_contig822_15201_1) or (Ecto_sp2_M_contig1476_3235_1) or (Ecto_sp2_M_contig9685_16576_1) | -
Renilla-luciferin:oxygen 2-oxidoreductase (decarboxylating) | a coelenterazine + dioxygen → an excited coelenteramide monoanion + CO2 + H+ | cytosol | - | Ecto_sp2_M_contig10523_416_1 | -
all-trans-retinol dehydrogenase (NAD) | all-trans-retinol + NAD+ ⇌ all-trans-retinal + H+ + NADH | cytosol | - | (Ecto_sp2_M_contig6398_13270_1) or (Ecto_sp2_M_contig4549_10724_1) or (Ecto_sp2_M_contig13366_2406_1) or (Ecto_sp2_M_contig16410_4042_1) | -
N-ribosylpyrimidine nucleosidase | a pyrimidine nucleoside + H2O + H+ → a pyrimidine base + D-ribofuranose | cytosol | - | Ecto_sp2_M_contig9342_16267_1 | -
RNA ligase | an [RNA]-3'-hydroxyl + a 5'-phospho-ribonucleoside-[RNA] + ATP → diphosphate + a ribonucleic acid + AMP | cytosol | - | Ecto_sp2_M_contig2489_6918_1 | -
Escherichia coli ribonuclease I' | a ribonucleic acid + H2O → an [RNA]-3'-ribonucleoside-3'-phosphate + a 5'-hydroxy-ribonucleotide-3'-[RNA] + H+ | cytosol | - | (Ecto_sp2_M_contig2052_5642_1) or (Ecto_sp2_M_contig4617_10819_1) | -
RNA cyclase | an [RNA]-3'-ribonucleoside-3'-phosphate + ATP → an [RNA]-3'-ribonucleoside-2',3'-cyclophosphate + diphosphate + AMP | cytosol | - | (Ecto_sp2_M_contig16643_4150_1) or (Ecto_sp2_M_contig4370_10465_1) or (Ecto_sp2_M_contig746_14475_1) | -
RXN-17911 | an [RNA]-3'-ribonucleoside-2',3'-cyclophosphate + H2O → an [RNA]-3'-ribonucleoside-3'-phosphate + H+ | cytosol | - | - | -
DNA-DIRECTED-RNA-POLYMERASE-RXN | a nucleoside triphosphate + a ribonucleic acid → diphosphate + a ribonucleic acid | cytosol | - | (Ecto_sp2_M_contig5406_11972_1) or (Ecto_sp2_M_contig717_14174_1) or (Ecto_sp2_M_contig517_11636_1) or (Ecto_sp2_M_contig2932_7958_1) or (Ecto_sp2_M_contig4425_10556_1) or (Ecto_sp2_M_contig9632_16536_1) or (Ecto_sp2_M_contig13_2183_1) or (Ecto_sp2_M_contig7301_14312_1) or (Ecto_sp2_M_contig4378_10474_1) or (Ecto_sp2_M_contig13_2184_1) or (Ecto_sp2_M_contig8052_15052_1) or (Ecto_sp2_M_contig16522_4090_1) or (Ecto_sp2_M_contig13016_2206_1) or (Ecto_sp2_M_contig10846_668_1) or (Ecto_sp2_M_contig834_15344_1) or (Ecto_sp2_M_contig13054_2227_1) or (Ecto_sp2_M_contig8166_15152_1) or (Ecto_sp2_M_contig1355_2516_1) or (Ecto_sp2_M_contig16185_3933_1) or (Ecto_sp2_M_contig13603_2560_1) or (Ecto_sp2_M_contig403_9973_1) or (Ecto_sp2_M_contig2415_6726_1) or (Ecto_sp2_M_contig559_12231_1) or (Ecto_sp2_M_contig10667_522_1) or (Ecto_sp2_M_contig9412_16338_1) or (Ecto_sp2_M_contig3325_8748_1) or (Ecto_sp2_M_contig369_9387_1) or (Ecto_sp2_M_contig9051_16014_1 and Ecto_sp2_M_contig13054_2227_1) or (Ecto_sp2_M_contig4824_11132_1) or (Ecto_sp2_M_contig8166_15152_1 and Ecto_sp2_M_contig3325_8748_1) or (Ecto_sp2_M_contig1526_3491_1) or (Ecto_sp2_M_contig4699_10939_1) or (Ecto_sp2_M_contig13832_2698_1) or (Ecto_sp2_M_contig743_14436_1) or (Ecto_sp2_M_contig7068_14079_1) or (Ecto_sp2_M_contig4429_10558_1) or (Ecto_sp2_M_contig2043_5603_1) or (Ecto_sp2_M_contig889_15862_1) or (Ecto_sp2_M_contig9412_16337_1) or (Ecto_sp2_M_contig7765_14763_1) or (Ecto_sp2_M_contig490_11250_1) or (Ecto_sp2_M_contig834_15345_1) or (Ecto_sp2_M_contig9051_16014_1) or (Ecto_sp2_M_contig4744_11010_1) or (Ecto_sp2_M_contig9412_16337_1 and Ecto_sp2_M_contig9412_16338_1) or (Ecto_sp2_M_contig717_14174_1 and Ecto_sp2_M_contig517_11636_1) or (Ecto_sp2_M_contig2511_6992_1) or (Ecto_sp2_M_contig4425_10556_1 and Ecto_sp2_M_contig4378_10474_1) | -
ATP:polynucleotide adenylyltransferase | ATP + a ribonucleic acid → diphosphate + a ribonucleic acid | cytosol | - | (Ecto_sp2_M_contig11961_1501_1) or (Ecto_sp2_M_contig4469_10610_1) or (Ecto_sp2_M_contig4358_10444_1 and Ecto_sp2_M_contig5672_12338_1) or (Ecto_sp2_M_contig8098_15091_1) or (Ecto_sp2_M_contig12805_2052_1) or (Ecto_sp2_M_contig13380_2416_1) or (Ecto_sp2_M_contig3188_8497_1) or (Ecto_sp2_M_contig2040_5592_1) or (Ecto_sp2_M_contig5529_12143_1 and Ecto_sp2_M_contig5625_12277_1 and Ecto_sp2_M_contig3908_9766_1) or (Ecto_sp2_M_contig7910_14917_1) or (Ecto_sp2_M_contig19461_5283_1) or (Ecto_sp2_M_contig8557_15561_1) or (Ecto_sp2_M_contig8435_15439_1) or (Ecto_sp2_M_contig9415_16339_1 and Ecto_sp2_M_contig6657_13606_1 and Ecto_sp2_M_contig3063_8253_1 and Ecto_sp2_M_contig6682_13633_1 and Ecto_sp2_M_contig5468_12054_1 and Ecto_sp2_M_contig2071_5713_1 and Ecto_sp2_M_contig5048_11470_1 and Ecto_sp2_M_contig192_5180_1 and Ecto_sp2_M_contig1493_3325_1 and Ecto_sp2_M_contig6701_13660_1 and Ecto_sp2_M_contig253_7039_1 and Ecto_sp2_M_contig4322_10402_1 and Ecto_sp2_M_contig3938_9818_1) or (Ecto_sp2_M_contig12361_1751_1 and Ecto_sp2_M_contig19461_5283_1) or (Ecto_sp2_M_contig11437_1109_1 and Ecto_sp2_M_contig5676_12345_1) or (Ecto_sp2_M_contig4104_10092_1 and Ecto_sp2_M_contig12805_2052_1) or (Ecto_sp2_M_contig4135_10134_1) or (Ecto_sp2_M_contig615_12964_1) or (Ecto_sp2_M_contig4512_10676_1) or (Ecto_sp2_M_contig779_14789_1 and Ecto_sp2_M_contig8022_15022_1) or (Ecto_sp2_M_contig4680_10916_1) or (Ecto_sp2_M_contig3821_9620_1) or (Ecto_sp2_M_contig4196_10227_1 and Ecto_sp2_M_contig11360_1051_1) or (Ecto_sp2_M_contig1202_1540_1) or (Ecto_sp2_M_contig4358_10444_1) or (Ecto_sp2_M_contig8557_15561_1 and Ecto_sp2_M_contig8098_15091_1) | -